Pyruvate metabolism in Limosilactobacillus oris
Subsystem of Lactobacillus oris strain J-1 (Tjmoutinho/Lactobacillus), a genome-scale metabolic model of Limosilactobacillus oris. It holds 9 reactions and 21 genes.
The model file names no subsystems; reactions are grouped by the subsystem or pathway that their identifiers have in BiGG, VMH, KEGG or MetaCyc, so a group may be only a fragment of its pathway.

1. (R)-Lactate:ferricytochrome-c 2-oxidoreductase, EC 1.1.2.4
   2 Cytochrome c3+ + D-Lactate <=> Pyruvate + 2 H+ + 2 Cytochrome c2+  (cytosol)
   Genes: 1632_._6_._peg_._1082 or 1632_._6_._peg_._1209 or 1632_._6_._peg_._1900 or 1632_._6_._peg_._2128 or 1632_._6_._peg_._2758 or 1632_._6_._peg_._898

2. (R)-Lactate:NAD+ oxidoreductase, EC 1.1.1.28
   NAD + D-Lactate <=> NADH + Pyruvate + H+  (cytosol)
   Genes: (1632_._6_._peg_._1082 or 1632_._6_._peg_._1209 or 1632_._6_._peg_._1900 or 1632_._6_._peg_._2128 or 1632_._6_._peg_._2758 or 1632_._6_._peg_._898) or (1632_._6_._peg_._1082 or 1632_._6_._peg_._1209 or 1632_._6_._peg_._1900 or 1632_._6_._peg_._2128 or 1632_._6_._peg_._2758 or 1632_._6_._peg_._898)

3. (S)-Lactate:ferricytochrome-c 2-oxidoreductase, EC 1.1.2.3
   2 Cytochrome c3+ + L-Lactate <=> Pyruvate + 2 H+ + 2 Cytochrome c2+  (cytosol)
   Genes: 1632_._6_._peg_._1253 or 1632_._6_._peg_._1543 or 1632_._6_._peg_._170 or 1632_._6_._peg_._3069 or 1632_._6_._peg_._3179

4. oxaloacetate carboxy-lyase (pyruvate-forming), EC 1.1.1.38, 1.1.1.40, 4.1.1.112
   Oxaloacetate + H+ => CO2 + Pyruvate  (cytosol)
   Genes: 1632_._6_._peg_._2662

5. (S)-lactaldehyde:NAD+ oxidoreductase, EC 1.2.1.-, 1.2.1.21, 1.2.1.22
   H2O + NAD + L-Lactaldehyde <=> NADH + 2 H+ + L-Lactate  (cytosol)
   Genes: 1632_._6_._peg_._977

6. (S)-lactate acetaldehyde-lyase (formate-forming), EC 4.1.2.36
   L-Lactate <=> Formate + Acetaldehyde  (cytosol)
   Genes: 1632_._6_._peg_._2028 or 1632_._6_._peg_._2831 or 1632_._6_._peg_._664

7. (S)-malate:NAD+ oxidoreductase (decarboxylating), EC 1.1.1.38, 1.1.1.39
   NAD + L-Malate => NADH + CO2 + Pyruvate  (cytosol)
   Genes: 1632_._6_._peg_._2239

8. diphosphate:acetate phosphotransferase, EC 2.7.2.12
   PPi + Acetate <=> Phosphate + Acetylphosphate  (cytosol)
   Genes: 1632_._6_._peg_._1596 or 1632_._6_._peg_._1739 or 1632_._6_._peg_._1740

9. (S)-Malate:NADP+ oxidoreductase(oxaloacetate-decarboxylating), EC 1.1.1.40
   NADP + L-Malate => NADPH + CO2 + Pyruvate  (cytosol)
   Genes: 1632_._6_._peg_._2916